matlab (sysbiolux/ISB705MetabolicNetworkModeling): Heparan sulfate degradation
Organism: Homo sapiens
27 reactions and 6 genes.

1. "Heparan Sulfate Proteoglycan Protease, Lysosomal (Endosome)"
   Water + Heparan Sulfate Proteoglycan => Protein-Linked Serine Residue (Glycosaminoglycan Attachment Site) + Heparan sulfate  (lysosome)

2. "N-Acetylglucosamine-6-Sulfatase, Lysosomal"
   Water + Heparan sulfate <=> Hydrogen Ion + Sulfate + "Heparan Sulfate, Degradation Product 1"  (lysosome)
   Genes: GNS

3. "N-Acetylglucosamine-3-Sulfatase, Lysosomal"
   Water + "Heparan Sulfate, Degradation Product 10" <=> Hydrogen Ion + Sulfate + "Heparan Sulfate, Degradation Product 11"  (lysosome)

4. "N-Acetylglucosamine-3-Sulfatase, Lysosomal"
   Water + "Heparan Sulfate, Degradation Product 17" <=> Hydrogen Ion + Sulfate + "Heparan Sulfate, Degradation Product 18"  (lysosome)

5. "N-Acetylglucosamine-3-Sulfatase, Lysosomal"
   Water + "GlcNac(3S)-Alpha-1,4-Glca-Beta-1,3-Gal-Beta-1,3-Gal-Beta-1,4-Xylose" <=> Hydrogen Ion + Sulfate + GlcNac-Glca-(Gal)2-Xyl  (lysosome)

6. "N-Acetylglucosamine-6-Sulfatase, Lysosomal"
   Water + "Heparan Sulfate, Degradation Product 5" <=> Hydrogen Ion + Sulfate + "Heparan Sulfate, Degradation Product 6"  (lysosome)
   Genes: GNS

7. "N-Acetylglucosamine-6-Sulfatase, Lysosomal"
   Water + "Heparan Sulfate, Degradation Product 11" <=> Hydrogen Ion + Sulfate + "Heparan Sulfate, Degradation Product 12"  (lysosome)
   Genes: GNS

8. "Heparan-N-Sulfatase, Lysosomal"
   Water + "Heparan Sulfate, Degradation Product 12" => Hydrogen Ion + Sulfate + "Heparan Sulfate, Degradation Product 13"  (lysosome)
   Genes: SGSH

9. "Heparan-Glucosaminide N-Acetyltransferase, Lysosomal"
   Acetyl-CoA [cytosol] + "Heparan Sulfate, Degradation Product 13" [lysosome] => Coenzyme A [cytosol] + Hydrogen Ion [lysosome] + "Heparan Sulfate, Degradation Product 14" [lysosome]

10. "Alpha-N-Acetylglucosaminidase, Lysosomal"
   Water + "Heparan Sulfate, Degradation Product 14" => N-Acetyl-D-glucosamine + "Heparan Sulfate, Degradation Product 15"  (lysosome)
   Genes: NAGLU

11. "Iduronate-2-Sulfatase, Lysosomal"
   Water + "Heparan Sulfate, Degradation Product 15" => Hydrogen Ion + Sulfate + "Heparan Sulfate, Degradation Product 16"  (lysosome)
   Genes: IDS or IDS

12. "Alpha-L-Iduronidase, Lysosomal"
   Water + "Heparan Sulfate, Degradation Product 16" => Iduronic acid + "Heparan Sulfate, Degradation Product 17"  (lysosome)
   Genes: IDUA

13. "Heparan-N-Sulfatase, Lysosomal"
   Water + "Heparan Sulfate, Degradation Product 6" => Hydrogen Ion + Sulfate + "Heparan Sulfate, Degradation Product 7"  (lysosome)
   Genes: SGSH

14. "Heparan-Glucosaminide N-Acetyltransferase, Lysosomal"
   Acetyl-CoA [cytosol] + "Heparan Sulfate, Degradation Product 7" [lysosome] => Coenzyme A [cytosol] + Hydrogen Ion [lysosome] + "Heparan Sulfate, Degradation Product 8" [lysosome]

15. "Alpha-N-Acetylglucosaminidase, Lysosomal"
   Water + "Heparan Sulfate, Degradation Product 8" => N-Acetyl-D-glucosamine + "Heparan Sulfate, Degradation Product 9"  (lysosome)
   Genes: NAGLU

16. "Beta-Glucuronidase, Lysosomal"
   Water + "Heparan Sulfate, Degradation Product 9" => D-Glucuronic acid + "Heparan Sulfate, Degradation Product 10"  (lysosome)
   Genes: GUSB

17. "Alpha-N-Acetylglucosaminidase, Lysosomal"
   Water + GlcNac-Glca-(Gal)2-Xyl => N-Acetyl-D-glucosamine + "Glca-Beta-1,3-Gal-Beta-1,3-Gal-Beta-1,4-Xylose"  (lysosome)
   Genes: NAGLU

18. "Degradation of Proteoglycan Linkage Region, Lysosomal"
   3 Water + "Glca-Beta-1,3-Gal-Beta-1,3-Gal-Beta-1,4-Xylose" => 2 D-Galactose + D-Glucuronic acid + D-Xylose  (lysosome)

19. "Heparan-N-Sulfatase, Lysosomal"
   Water + "Heparan Sulfate, Degradation Product 18" => Hydrogen Ion + Sulfate + "Heparan Sulfate, Degradation Product 19"  (lysosome)
   Genes: SGSH

20. "Heparan-Glucosaminide N-Acetyltransferase, Lysosomal"
   Acetyl-CoA [cytosol] + "Heparan Sulfate, Degradation Product 19" [lysosome] => Coenzyme A [cytosol] + Hydrogen Ion [lysosome] + "Heparan Sulfate, Degradation Product 20" [lysosome]

21. "Alpha-N-Acetylglucosaminidase, Lysosomal"
   Water + "Heparan Sulfate, Degradation Product 20" => N-Acetyl-D-glucosamine + "Idoa2S-Beta-1,4-GlcNac(3S)-Alpha-1,4-Glca-Beta-1,3-Gal-Beta-1,3-Gal-Beta-1,4-Xylose"  (lysosome)
   Genes: NAGLU

22. "Iduronate-2-Sulfatase, Lysosomal"
   Water + "Idoa2S-Beta-1,4-GlcNac(3S)-Alpha-1,4-Glca-Beta-1,3-Gal-Beta-1,3-Gal-Beta-1,4-Xylose" => Hydrogen Ion + Sulfate + "Idoa-Beta-1,4-GlcNac(3S)-Alpha-1,4-Glca-Beta-1,3-Gal-Beta-1,3-Gal-Beta-1,4-Xylose"  (lysosome)
   Genes: IDS or IDS

23. "Alpha-L-Iduronidase, Lysosomal"
   Water + "Idoa-Beta-1,4-GlcNac(3S)-Alpha-1,4-Glca-Beta-1,3-Gal-Beta-1,3-Gal-Beta-1,4-Xylose" => Iduronic acid + "GlcNac(3S)-Alpha-1,4-Glca-Beta-1,3-Gal-Beta-1,3-Gal-Beta-1,4-Xylose"  (lysosome)
   Genes: IDUA

24. "Heparan-N-Sulfatase, Lysosomal"
   Water + "Heparan Sulfate, Degradation Product 1" => Hydrogen Ion + Sulfate + "Heparan Sulfate, Degradation Product 2"  (lysosome)
   Genes: SGSH

25. "Heparan-Glucosaminide N-Acetyltransferase, Lysosomal"
   Acetyl-CoA [cytosol] + "Heparan Sulfate, Degradation Product 2" [lysosome] => Coenzyme A [cytosol] + Hydrogen Ion [lysosome] + "Heparan Sulfate, Degradation Product 3" [lysosome]

26. "Alpha-N-Acetylglucosaminidase, Lysosomal"
   Water + "Heparan Sulfate, Degradation Product 3" => N-Acetyl-D-glucosamine + "Heparan Sulfate, Degradation Product 4"  (lysosome)
   Genes: NAGLU

27. "Alpha-L-Iduronidase, Lysosomal"
   Water + "Heparan Sulfate, Degradation Product 4" => "Heparan Sulfate, Degradation Product 5" + Iduronic acid  (lysosome)
   Genes: IDUA

Genes: GUSB, NAGLU, SGSH, IDUA, IDS, GNS